SRR9219842.asm1 (Gibbons-Lab/2021_microbiome_course_data): Nitrite metabolism
Organism: an organism or community that the file does not name
3 reactions and 4 genes.
The model file names no subsystems; reactions are grouped by the subsystem or pathway that their identifiers have in BiGG, VMH, KEGG or MetaCyc, so a group may be only a fragment of its pathway.

reaction | equation | compartment | EC | gene rule | PMID
HAMR: Hydroxylamine reductase | 2 H+ + Hydroxylamine + NADH <=> H2O + NAD+ + Ammonium | cytosol | 1.7.1.10, 1.7.99.1 | k141_507_2 or k141_992_1 | -
NAR_syn_2 | Reduced ferredoxin + 2 H+ + Nitrate => Oxidized ferredoxin + H2O + Nitrite | cytosol | - | k141_436_127 | -
NTRARz | Nitrate + Reduced thioredoxin => H2O + Nitrite + Oxidized thioredoxin | cytosol | - | k141_1085_50 | -

Genes: k141_507_2, k141_992_1, k141_436_127, k141_1085_50